One subsystem of 1262804.0 (lanl/friendlyNets), a genome-scale metabolic model of Clostridium sp. CAG:417: 8 reactions and 5 genes.
The model file names no subsystems; reactions are grouped by the subsystem or pathway that their identifiers have in BiGG, VMH, KEGG or MetaCyc, so a group may be only a fragment of its pathway.

- deoxyribose-1-phosphate <-> deoxyribose-5-phosphate in the cytosol. 2-Deoxy-D-ribose 1-phosphate 1,5-phosphomutase (EC 5.4.2.7), encoded by CDC61323.1.
- Ribose 1-phosphate <-> ribose-5-phosphate in the cytosol. D-Ribose 1,5-phosphomutase (EC 5.4.2.2, 5.4.2.7), encoded by CDC61323.1.
- ribose-5-phosphate <-> D-Ribulose5-phosphate in the cytosol. D-ribose-5-phosphate aldose-ketose-isomerase (EC 5.3.1.6), encoded by CDC62184.1.
- D-Ribulose5-phosphate <-> D-Xylulose5-phosphate in the cytosol. D-Ribulose-5-phosphate 3-epimerase (EC 5.1.3.1), encoded by CDC61893.1.
- Phosphate + D-Xylulose5-phosphate -> H2O + Glyceraldehyde3-phosphate + Acetylphosphate in the cytosol. D-Xylulose 5-phosphate D-glyceraldehyde-3-phosphate-lyase (adding phosphate; acetyl-phosphate-forming) (EC 4.1.2.22, 4.1.2.9), encoded by CDC62477.1.
- Sedoheptulose7-phosphate + Glyceraldehyde3-phosphate <-> ribose-5-phosphate + D-Xylulose5-phosphate in the cytosol. Sedoheptulose-7-phosphate:D-glyceraldehyde-3-phosphate glycolaldehyde transferase (EC 2.2.1.1), encoded by CDC60814.1.
- ATP + ribose-5-phosphate -> AMP + H+ + PRPP in the cytosol. ATP:D-ribose-5-phosphate diphosphotransferase (EC 2.7.6.1), no gene assigned.
- D-fructose-6-phosphate + D-Erythrose4-phosphate -> Glyceraldehyde3-phosphate + Sedoheptulose7-phosphate in the cytosol. sedoheptulose-7-phosphate:D-glyceraldehyde-3-phosphate glyceronetransferase (EC 2.2.1.2), no gene assigned.

Subsystem: Pentose phosphate pathway